# Glycerolipid metabolism - Staphylococcus aureus subsp. aureus N315 (MRSA/VSSA)
KEGG pathway sau00561
Organism: Staphylococcus aureus subsp. aureus N315 (MRSA/VSSA) (Prokaryotes > Bacteria > Bacilli > Staphylococcus)
Genes are placed on KEGG's reference pathway by orthology. The organism may not use every step.
Class: Metabolism > Lipid metabolism

Acylglycerol degradation (module M00098, partly present)
(1) Triacylglycerol => 1,2-Diacyl-sn-glycerol. Triacylglycerol + H2O <=> 1,2-Diacyl-sn-glycerol + Fatty acid (R02250, EC 3.1.1.3). Catalysed by triacylglycerol lipase: geh (SA0309), lip (SA2463).
(2) 1,2-Diacyl-sn-glycerol => 1-Acylglycerol. 1,2-Diacyl-sn-glycerol + H2O <=> 1-Acylglycerol + Fatty acid (R02687, EC 3.1.1.3). Catalysed by triacylglycerol lipase: geh, lip.
(3) 1-Acylglycerol => Glycerol. Reaction R01351. No gene is listed for this step.

Further reactions
1-Acyl-sn-glycerol 3-phosphate => Phosphatidate. Phosphatidate + CoA <=> 1-Acyl-sn-glycerol 3-phosphate + Acyl-CoA (R02241, EC 2.3.1.51). Catalysed by 1-acyl-sn-glycerol-3-phosphate acyltransferase: ORFID:SA1548 (SA1548).
Glycerol => sn-Glycerol 3-phosphate. ATP + Glycerol <=> ADP + sn-Glycerol 3-phosphate (R00847, EC 2.7.1.30). Catalysed by glycerol kinase: glpK (SA1141).
Acyl phosphate + sn-Glycerol 3-phosphate => 1-Acyl-sn-glycerol 3-phosphate. Acyl phosphate + sn-Glycerol 3-phosphate <=> 1-Acyl-sn-glycerol 3-phosphate + Orthophosphate (R12241, EC 2.3.1.275). Catalysed by acyl phosphate:glycerol-3-phosphate acyltransferase: SA1187.
1,2-Diacyl-sn-glycerol => Phosphatidate. ATP + 1,2-Diacyl-sn-glycerol <=> ADP + Phosphatidate (R02240, EC 2.7.1.107). Catalysed by diacylglycerol kinase (ATP): SA1714.
1,2-Diacyl-sn-glycerol => 3-D-Glucosyl-1,2-diacylglycerol. UDP-glucose + 1,2-Diacyl-sn-glycerol <=> UDP + 3-D-Glucosyl-1,2-diacylglycerol (R02689, EC 2.4.1.315). Catalysed by processive 1,2-diacylglycerol beta-glucosyltransferase: ORFID:SA0875 (SA0875).
3-D-Glucosyl-1,2-diacylglycerol => Diglucosyldiacylglycerol. 3-D-Glucosyl-1,2-diacylglycerol + UDP-glucose <=> Diglucosyldiacylglycerol + UDP (R04377, EC 2.4.1.315). Catalysed by processive 1,2-diacylglycerol beta-glucosyltransferase: ORFID:SA0875.
Diglucosyldiacylglycerol => Glycerophosphoglycoglycerolipid. Phosphatidylglycerol + Diglucosyldiacylglycerol <=> 1,2-Diacyl-sn-glycerol + Glycerophosphoglycoglycerolipid (R05081, EC 2.7.8.20). Catalysed by lipoteichoic acid synthase: ORFID:SA0674 (SA0674).
alpha-Kojibiosyldiacylglycerol => Glycerophosphoglycoglycerolipid. Phosphatidylglycerol + alpha-Kojibiosyldiacylglycerol <=> 1,2-Diacyl-sn-glycerol + Glycerophosphoglycoglycerolipid (R10849, EC 2.7.8.20). Catalysed by lipoteichoic acid synthase: ORFID:SA0674.
Glycerone => Glycerone phosphate. Phosphoenolpyruvate + Glycerone <=> Pyruvate + Glycerone phosphate (R01012, EC 2.7.1.121). Catalysed by phosphoenolpyruvate---glycerone phosphotransferase subunit DhaK: ORFID:SA0605 (SA0605); phosphoenolpyruvate---glycerone phosphotransferase subunit DhaL: SA0606; phosphoenolpyruvate---glycerone phosphotransferase subunit DhaM: SA0607.
D-Glyceraldehyde <=> D-Glycerate. D-Glyceraldehyde + NAD+ + H2O <=> D-Glycerate + NADH + H+ (R01752, EC 1.2.1.3). Catalysed by aldehyde dehydrogenase (NAD+): aldA (SA0162), ORFID:SA1924 (SA1924).
D-Glycerate => 2-Phospho-D-glycerate. D-Glycerate + ATP <=> 2-Phospho-D-glycerate + ADP (R08572, EC 2.7.1.165). Catalysed by glycerate 2-kinase: ORFID:SA0697 (SA0697), SA2220.
Acyl-[acyl-carrier protein] => Acyl phosphate. Acyl-[acyl-carrier protein] + Orthophosphate <=> Acyl phosphate + Acyl-carrier protein (R12240, EC 2.3.1.274). Catalysed by phosphate acyltransferase: plsX (SA1072).
